Pyrimidine catabolism in Escherichia coli KTE169
Subsystem of AGORA2 Escherichia coli KTE169, a genome-scale metabolic model of Escherichia coli KTE169, version 2.01. It holds 16 reactions and 22 genes.

1. ATP:2-deoxy-5-hydroxymethylcytidine-5-diphosphate phosphotransferase (2DOHMC5DPT)
   2-Deoxy-5-hydroxymethylcytidine-5-diphosphate + ATP <-> 2-Deoxy-5-hydroxymethylcytidine-5-triphosphate + ADP  (cytosol)
   Genes: WP_000963841.1

2. Cytosine Deaminase (CSND), EC 3.5.4.1
   cytosine + Water + proton -> Ammonium + uracil  (cytosol)
   Genes: A31M_RS18965 or WP_001350211.1

3. Pyrimidine-Nucleoside Phosphorylase (Uracil) (PYNP2r), EC 2.4.2.2, 2.4.2.3
   hydrogenphosphate + Uridine <-> alpha-D-Ribose 1-phosphate + uracil  (cytosol)
   Genes: WP_000045178.1 or A31M_RS00725

4. dCTP aminohydrolase (dUMP-forming) (DCTPAH)
   dCTP + 2 Water -> dUMP + Ammonium + Diphosphate  (cytosol)
   Genes: A31M_RS09715 or WP_000553553.1

5. 5-Nucleotidase (dUMP) (NTD1), EC 3.1.3.5, 3.1.3.89
   dUMP + Water -> Deoxyuridine + hydrogenphosphate  (cytosol)
   Genes: (A31M_RS00155 or A31M_RS18355 or A31M_RS00170 or A31M_RS00165) or A31M_RS06850

6. Dihydropyrimidinase (5, 6-Dihydrouracil) (DHPM1), EC 3.5.2.2
   5,6-dihydrouracil + Water -> N-carbamoyl-beta-alaninate + proton  (cytosol)
   Genes: A31M_RS10690 or A31M_RS21440

7. Dihydropyrimidinase (Dihydrothymine) (DHPM2), EC 3.5.2.2
   5,6-dihydrothymine + Water -> 3-Ureidoisobutyrate + proton  (cytosol)
   Genes: A31M_RS21440 or A31M_RS10690

8. DUTP Diphosphatase (DUTPDP), EC 3.6.1.-, 3.6.1.23, 3.6.1.9
   dUTP + Water -> dUMP + proton + Diphosphate  (cytosol)
   Genes: (A31M_RS01760 or WP_001546786.1) or (WP_000892317.1 or WP_001305111.1 or A31M_RS04635)

9. 5-Methylcytosine aminohydrolase (MCSNAH1r), EC 3.5.4.1
   5-Methylcytosine + Water + proton -> Ammonium + Thymine  (cytosol)
   Genes: WP_001350211.1 or A31M_RS18965

10. Thymidine Phosphorylase (TMDPP), EC 2.4.2.2, 2.4.2.4
   hydrogenphosphate + Thymidine <-> 2-Deoxy-D-ribose 1-phosphate + Thymine  (cytosol)
   Genes: A31M_RS23960 or WP_000477811.1

11. 5-Nucleotidase (UMP) (NTD2), EC 3.1.3.5
   Water + UMP -> hydrogenphosphate + Uridine  (cytosol)
   Genes: A31M_RS00155 or A31M_RS00170 or A31M_RS00165 or A31M_RS18355

12. 5-Nucleotidase (dCMP) (NTD3), EC 3.1.3.5, 3.1.3.89
   dCMP + Water -> Deoxycytidine + hydrogenphosphate  (cytosol)
   Genes: A31M_RS00170 or A31M_RS00165 or A31M_RS18355 or A31M_RS00155

13. Deoxycytidine Deaminase (DCYTD), EC 3.5.4.5
   Deoxycytidine + Water + proton -> Deoxyuridine + Ammonium  (cytosol)
   Genes: (WP_000553553.1 or A31M_RS09715) or A31M_RS18120

14. 5-Nucleotidase (CMP) (NTD4), EC 3.1.3.5, 3.1.3.91
   CMP + Water -> Cytidine + hydrogenphosphate  (cytosol)
   Genes: A31M_RS00170 or A31M_RS00165 or A31M_RS18355 or A31M_RS00155

15. Cytidine Deaminase (CYTD), EC 3.5.4.5
   Cytidine + Water + proton -> Ammonium + Uridine  (cytosol)
   Genes: (WP_000553553.1 or A31M_RS09715) or A31M_RS18120

16. 5-Nucleotidase (dTMP) (NTD5), EC 3.1.3.35, 3.1.3.5, 3.1.3.89
   dTMP + Water -> hydrogenphosphate + Thymidine  (cytosol)
   Genes: A31M_RS00170 or A31M_RS00165 or A31M_RS18355 or A31M_RS00155